One subsystem of Halomonas_RASTV3 (EnuhBlaise/Halomonas-elongata-Genome-Scale-Model), a genome-scale metabolic model of an organism or community that the file does not name: 10 reactions and 17 genes.
The model file names no subsystems; reactions are grouped by the subsystem or pathway that their identifiers have in BiGG, VMH, KEGG or MetaCyc, so a group may be only a fragment of its pathway.

1. Alanine glyoxylate aminotransferase  irreversible, EC 2.6.1.44
   L-Alanine + Glyoxylate <-> Glycine + Pyruvate  (cytosol)
   Genes: fig_6666666_879901_peg_2223

2. Glycine hydroxymethyltransferase, reversible, EC 2.1.2.1
   L-Serine + 5,6,7,8-Tetrahydrofolate <-> Glycine + H2O + 5,10-Methylenetetrahydrofolate  (cytosol)
   Genes: fig_6666666_879901_peg_2740

3. Glycine C-acetyltransferase, EC 2.3.1.37
   Acetyl-CoA + Glycine <-> L-2-Amino-3-oxobutanoate + CoA  (cytosol)
   Genes: fig_6666666_879901_peg_3816

4. Glycerate kinase, EC 2.7.1.31
   ATP + (R)-Glycerate -> D-Glycerate 2-phosphate + ADP + H+  (cytosol)
   Genes: fig_6666666_879901_peg_1163

5. Phosphoglycerate dehydrogenase, EC 1.1.1.95
   3-Phospho-D-glycerate + NAD+ -> 3-Phosphohydroxypyruvate + H+ + NADH  (cytosol)
   Genes: fig_6666666_879901_peg_2980

6. Phosphoserine transaminase, EC 2.6.1.52
   3-Phosphohydroxypyruvate + L-Glutamate -> 2-Oxoglutarate + O-Phospho-L-serine  (cytosol)
   Genes: fig_6666666_879901_peg_2223 or fig_6666666_879901_peg_2908

7. Phosphoserine phosphatase (L-serine), EC 3.1.3.3
   H2O + O-Phospho-L-serine -> Phosphate + L-Serine  (cytosol)
   Genes: fig_6666666_879901_peg_1583 or fig_6666666_879901_peg_1612 or fig_6666666_879901_peg_2964

8. L-serine deaminase, EC 4.3.1.19
   L-Serine -> Ammonium + Pyruvate  (cytosol)
   Genes: fig_6666666_879901_peg_2098 or fig_6666666_879901_peg_2667 or fig_6666666_879901_peg_421

9. Sarcosine oxidase, EC 1.5.3.1
   H2O + O2 + Sarcosine -> Formaldehyde + Glycine + Hydrogen peroxide  (cytosol)
   Genes: fig_6666666_879901_peg_447 and fig_6666666_879901_peg_448 and fig_6666666_879901_peg_449 and fig_6666666_879901_peg_450

10. L-threonine dehydrogenase, EC 1.1.1.103
   NAD+ + L-Threonine -> L-2-Amino-3-oxobutanoate + H+ + NADH  (cytosol)
   Genes: fig_6666666_879901_peg_3980

Subsystem: Glycine and Serine Metabolism